Cardiolipin Biosynthesis CL(a-13:0/i-24:0/i-15:0/i-12:0)[rac] (SMP0494013)

Organism: Homo sapiens
Category: Metabolite Pathway / Metabolic

Reactions among these elements
1. Dihydroxyacetone phosphate + NADH => Glycerol 3-phosphate + NAD; catalyst: Glycerol-3-phosphate dehydrogenase [NAD(+)], cytoplasmic (GPD1)
2. Anteisotridecanoyl-CoA + Glycerol 3-phosphate => Coenzyme A + LysoPA(a-13:0/0:0); catalyst: Glycerol-3-phosphate acyltransferase (GPAM)
3. LysoPA(a-13:0/0:0) + Isotetracosanoyl-CoA => PA(a-13:0/i-24:0) + Coenzyme A; catalyst: 1-Acyl-sn-glycerol-3-phosphate acyltransferase epsilon (AGPAT5)
4. Cytidine triphosphate + PA(a-13:0/i-24:0) => Pyrophosphate + CDP-DG(a-13:0/i-24:0); catalyst: Phosphatidate cytidylyltransferase 2 (CDS2)
5. CDP-DG(a-13:0/i-24:0) + Glycerol 3-phosphate => PGP(a-13:0/i-24:0) + Cytidine monophosphate; catalyst: CDP-diacylglycerol--glycerol-3-phosphate 3-phosphatidyltransferase, mitochondrial (PGS1)

Proteins
Glycerol-3-phosphate dehydrogenase [NAD(+)], cytoplasmic (GPD1, P21695); 1-Acyl-sn-glycerol-3-phosphate acyltransferase epsilon (AGPAT5, Q9NUQ2); Phosphatidate cytidylyltransferase 2 (CDS2, O95674); CDP-diacylglycerol--glycerol-3-phosphate 3-phosphatidyltransferase, mitochondrial (PGS1, Q32NB8); Phosphatidylglycerophosphatase and protein-tyrosine phosphatase 1 (PTPMT1, Q8WUK0); Cardiolipin synthase (CRLS1, Q9UJA2); Glycerol-3-phosphate acyltransferase

Genes in the diagram
GPAM

Metabolites
Anteisotridecanoyl-CoA; CDP-DG(a-13:0/i-24:0); CDP-DG(i-15:0/i-12:0); Coenzyme A; Cytidine monophosphate; Cytidine triphosphate; Dihydroxyacetone phosphate; Glycerol 3-phosphate; Hydrogen Ion; Isotetracosanoyl-CoA; LysoPA(a-13:0/0:0); NAD; NADH; PA(a-13:0/i-24:0); PG(16:0/16:0); PGP(a-13:0/i-24:0); Phosphate; Pyrophosphate; Water

Description
Cardiolipin (CL) is an important component of the inner mitochondrial membrane where it constitutes about 20% of the total lipid composition. It is essential for the optimal function of numerous enzymes that are involved in mitochondrial energy metabolism (Wikipedia). Cardiolipin biosynthesis occurs mainly in the mitochondria, but there also exists an alternative synthesis route for CDP-diacylglycerol that takes place in the endoplasmic reticulum. This second route may supplement this pathway. All membrane-localized enzymes are coloured dark green in the image. First, dihydroxyacetone phosphate (or glycerone phosphate) from glycolysis is used by the cytosolic enzyme glycerol-3-phosphate dehydrogenase [NAD(+)] to synthesize sn-glycerol 3-phosphate. Second, the mitochondrial outer membrane enzyme glycerol-3-phosphate acyltransferase esterifies an acyl-group to the sn-1 position of sn-glycerol 3-phosphate to form 1-acyl-sn-glycerol 3-phosphate (lysophosphatidic acid or LPA). Third, the enzyme 1-acyl-sn-glycerol-3-phosphate acyltransferase converts LPA into phosphatidic acid (PA or 1,2-diacyl-sn-glycerol 3-phosphate) by esterifying an acyl-group to the sn-2 position of the glycerol backbone. PA is then transferred to the inner mitochondrial membrane to continue cardiolipin synthesis. Fourth, magnesium-dependent phosphatidate cytidylyltransferase catalyzes the conversion of PA into CDP-diacylglycerol. Fifth, CDP-diacylglycerol--glycerol-3-phosphate 3-phosphatidyltransferase synthesizes phosphatidylglycerophosphate (PGP). Sixth, phosphatidylglycerophosphatase and protein-tyrosine phosphatase dephosphorylates PGP to form phosphatidylglycerol (PG). Last, cardiolipin synthase catalyzes the synthesis of cardiolipin by transferring a phosphatidyl group from a second CDP-diacylglycerol to PG. It requires a divalent metal cation cofactor.

References
PMID 16678169, PMID 21173190, PMID 22409430, PMID 18238778, PMID 24549054, PMID 7772607, PMID 14702039, PMID 17974005